bc1003 (lanl/metconsin), a genome-scale metabolic model of an organism or community that the file does not name: subsystems with one or two reactions
The model file names no subsystems; reactions are grouped by the subsystem or pathway that their identifiers have in BiGG, VMH, KEGG or MetaCyc, so a group may be only a fragment of its pathway.

Transport, Peroxisomal
- CO2 [extracellular space] <-> CO2 [cytosol]. CO2 transporter via diffusion, no gene assigned.
- ddca [extracellular space] -> ddca [cytosol]. Fatty acid (dodecanoate) transport via facilitated irreversible diffusion (extracellular to periplasm), no gene assigned.

ATP biosynthesis
- ADP [cytosol] + Phosphate [cytosol] + 4 H+ [extracellular space] -> ATP [cytosol] + 3 H+ [cytosol] + H2O [cytosol]. F(1)-ATPase (EC 7.1.2.2, 3.6.3.14), no gene assigned.

Oxidoreduction of electron transfer metabolites
- Ubiquinone-8 [cytosol] + 4.5 H+ [cytosol] + NADH [cytosol] -> NAD [cytosol] + Ubiquinol-8 [cytosol] + 3.5 H+ [extracellular space]. NADH dehydrogenase (ubiquinone-8 & 3.5 protons) (EC 1.6.5.3), no gene assigned.

(aminomethyl)phosphonate degradation
- H2O + PPi -> 2 Phosphate + H+ in the cytosol. diphosphate phosphohydrolase (EC 3.6.1.1), encoded by JLEPOKFL_01414.

Lysine degradation
- H2O + NAD + 5-Oxopentanoate -> NADH + 2 H+ + Glutarate in the cytosol. glutarate-semialdehyde:NAD+ oxidoreductase (EC 1.2.1.20), encoded by JLEPOKFL_01018 and JLEPOKFL_02664.
- 2-Oxo-6-aminocaproate -> H2O + H+ + delta1-Piperideine-2-carboxylate in the cytosol. 6-Amino-2-oxohexanoate cyclation, no gene assigned.

Arginine and proline metabolism
- L-Glutamate5-semialdehyde -> H2O + H+ + 1-Pyrroline-5-carboxylate in the cytosol. L-glutamate 5-semialdehyde dehydratase (spontaneous), no gene assigned.

Folate biosynthesis
- ATP + 6-hydroxymethyl dihydropterin -> AMP + H+ + 2-Amino-4-hydroxy-6-hydroxymethyl-7-8-dihydropteridinediphosphate in the cytosol. ATP:2-amino-4-hydroxy-6-hydroxymethyl-7,8-dihydropteridine 6'-pyrophosphotransferase (EC 2.7.6.3), encoded by JLEPOKFL_01402.
- 3 H2O + 7,8-Dihydroneopterin 3'-triphosphate -> 3 Phosphate + 3 H+ + Dihydroneopterin in the cytosol. 2-Amino-4-hydroxy-6-(erythro-1,2,3-trihydroxypropyl) dihydropteridine triphosphate phosphohydrolase (alkaline optimum) (EC 3.1.3.1), encoded by JLEPOKFL_04974.

Valine, leucine and isoleucine biosynthesis
- H+ + 2-isopropyl-3-oxosuccinate -> CO2 + 4MOP in the cytosol. 2-Oxo-4-methyl-3-carboxypentanoate decarboxylation, no gene assigned.

Tryptophan metabolism
- 2-Amino-3-carboxymuconate semialdehyde -> H2O + Quinolinate in the cytosol. rxn02989, no gene assigned.

Sulfur metabolism
- 3-phosphoadenylylsulfate + trdrd -> Adenosine 3-5-bisphosphate + H+ + Sulfite + trdox in the cytosol. adenosine 3',5'-bisphosphate,sulfite:oxidized-thioredoxin oxidoreductase (3'-phosphoadenosine-5'-phosphosulfate -forming) (EC 1.8.4.8), encoded by JLEPOKFL_02208.

Channel-type facilitator
- H+ [extracellular space] + K+ [cytosol] <-> H+ [cytosol] + K+ [extracellular space]. potassium transport out via proton antiport (EC 2.A.37.-.-), encoded by (JLEPOKFL_04642 and JLEPOKFL_04643) or JLEPOKFL_00799.

arsenic detoxification (mammals)
- Arsenite [cytosol] <-> Arsenite [extracellular space]. arsenite transporter via uniport, encoded by JLEPOKFL_00323.

superpathway of purine nucleotides de novo biosynthesis II
- ATP + Formate + GAR -> ADP + Phosphate + H+ + N-Formyl-GAR in the cytosol. glycinamide ribonucleotide transformylase (EC 2.1.2.-), encoded by JLEPOKFL_01432.

L-lysine degradation VII
- H2O2 + 2-Oxo-6-aminocaproate -> H2O + CO2 + 5-Aminopentanoate in the cytosol. RXN-8243, no gene assigned.

Transport, Vacuolar
- L-Asparagine [extracellular space] + H+ [extracellular space] <-> L-Asparagine [cytosol] + H+ [cytosol]. L-asparagine transport in via proton symport, no gene assigned.
- L-Lysine [cytosol] + H+ [extracellular space] <-> H+ [cytosol] + L-Lysine [extracellular space]. L-lysine transport out via proton antiport reversible, no gene assigned.

iron reduction and absorption
- NAD + H+ + 2 Fe2+ <-> 2 fe3 + NADH in the cytosol. Fe2+:NAD+ oxidoreductase (EC 1.16.1.7), no gene assigned.

Transport, periplasmatic
- H+ [extracellular space] + L-Proline [extracellular space] <-> H+ [cytosol] + L-Proline [cytosol]. L-proline transport in via proton symport, no gene assigned.

Transport, Nuclear
- H+ [extracellular space] + L-Glutamate [extracellular space] <-> L-Glutamate [cytosol] + H+ [cytosol]. GLUt2, no gene assigned.

superpathway of chorismate metabolism
- 1-4-Dihydroxy-2-naphthoate + Farnesylfarnesylgeraniol -> CO2 + PPi + 2-Demethylmenaquinol 8 in the cytosol. 1,4-dihydroxy-2-naphthoate octaprenyltransferase (EC 2.5.1.74), no gene assigned.
- 2-Demethylmenaquinol 8 + S-Adenosyl-L-methionine -> S-Adenosyl-homocysteine + Menaquinol 8 + H+ in the cytosol. S-adenosylmethione:2-demthylmenaquinole methyltransferase (menaquinone 8) (EC 2.1.1.163), no gene assigned.

Carbon fixation in photosynthetic organisms
- D-fructose-6-phosphate + Glyceraldehyde3-phosphate -> D-Xylulose5-phosphate + D-Erythrose4-phosphate in the cytosol. D-Fructose 6-phosphate:D-glyceraldehyde-3-phosphate glycolaldehyde transferase (EC 2.2.1.1), no gene assigned.

Lipid A-core biosynthesis (E. coli K-12)
- 3 H+ + kdo2-lipid a + ADP-L-glycero-D-manno-heptose -> ADP + heptosyl-kdo2-lipidA in the cytosol. heptosyltransferase I (LPS core synthesis) (EC 2.4.-.-), no gene assigned.
- ADP-L-glycero-D-manno-heptose + heptosyl-kdo2-lipidA -> ADP + heptosyl-heptosyl-kdo2-lipidA in the cytosol. heptosyltransferase II (LPS core synthesis) (EC 2.-.-.-), no gene assigned.

Alanine, aspartate and glutamate metabolism
- 2 L-Glutamate + NADP -> 2-Oxoglutarate + L-Glutamine + NADPH + H+ in the cytosol. L-Glutamate:NADP+ oxidoreductase (transaminating) (EC 1.4.1.13), no gene assigned.

Oxidative Phosphorylation
- 2-Demethylmenaquinol 8 [cytosol] + NAD [cytosol] + 2.8 H+ [extracellular space] -> 3.8 H+ [cytosol] + 2-Demethylmenaquinone 8 [cytosol] + NADH [cytosol]. NADH dehydrogenase (demethylmenaquinone-8 & 2.8 protons) (EC 1.6.5.3), no gene assigned.

glycine betaine biosynthesis IV (from glycine)
- Dimethylglycine + S-Adenosyl-homocysteine + H+ -> S-Adenosyl-L-methionine + Sarcosine in the cytosol. S-adenosyl-L-methionine:sarcosine N-methyltransferase (EC 2.1.1.157, 2.1.1.-, 2.1.1.162, 2.1.1.156), no gene assigned.

Vitamin B6 metabolism
- Pyridoxal + ATP -> ADP + H+ + Pyridoxal phosphate in the cytosol. ATP:pyridoxal 5'-phosphotransferase (EC 2.7.1.35), no gene assigned.

Pantothenate and CoA biosynthesis
- apo-ACP + CoA -> Adenosine 3-5-bisphosphate + ACP in the cytosol. CoA:apo-[acyl-carrier-protein] pantetheinephosphotransferase (EC 2.7.8.7, 2.7.8.-), no gene assigned.

trehalose biosynthesis I
- UDP + Trehalose 6-phosphate -> UDP-glucose + D-glucose-6-phosphate in the cytosol. UDPglucose:D-glucose-6-phosphate 1-alpha-D-glucosyltransferase (EC 2.4.1.15), no gene assigned.

One carbon pool by folate
- 2 NADH + Folate + 2 H+ -> 2 NAD + Tetrahydrofolate in the cytosol. 5,6,7,8-Tetrahydrofolate:NAD+ oxidoreductase (EC 1.5.1.3), no gene assigned.
- 5-10-Methylenetetrahydrofolate + H+ + NADH -> NAD + 5-Methyltetrahydrofolate in the cytosol. 5-methyltetrahydrofolate:NAD+ oxidoreductase (EC 1.5.1.20), no gene assigned.

Cofactor and Prosthetic Group Biosynthesis
- Succinylbenzoyl-CoA -> CoA + 1-4-Dihydroxy-2-naphthoate in the cytosol. O-Succinylbenzoyl-CoA 1,4-dihydroxy-2-naphthoate-lyase (EC 4.1.3.36), no gene assigned.

Synthesis and degradation of ketone bodies
- Acetyl-CoA + Acetoacetyl-CoA + H2O -> CoA + HMG-CoA + H+ in the cytosol. acetyl-CoA:acetoacetyl-CoA C-acetyltransferase (thioester-hydrolysing, carboxymethyl-forming) (EC 2.3.3.10, 4.1.3.5), no gene assigned.

glycerol degradation I
- Glycerol [extracellular space] -> Glycerol [cytosol]. glycerol transport in/out via diffusion reversible, no gene assigned.

Cell Envelope Biosynthesis
- ATP + Myristic acid + ACP -> H+ + PPi + AMP + Myristoyl-ACP in the cytosol. myristate-[acyl-carrier-protein] ligase (EC 6.2.1.20), no gene assigned.
- ATP + ddca + ACP -> H+ + PPi + Dodecanoyl-ACP + AMP in the cytosol. laurate-[acyl-carrier-protein] ligase (EC 6.2.1.20), no gene assigned.

Cysteine Metabolism
- H2O + Adenosine 3-5-bisphosphate -> AMP + Phosphate in the cytosol. Adenosine 3',5'-bisphosphate 3'-phosphohydrolase (EC 3.1.3.7), no gene assigned.

Alternate Carbon Metabolism
- 2 H+ + UMP + N-Acetyl-D-glucosamine1-phosphate -> UDP-N-acetylglucosamine + H2O in the cytosol. UDP-N-acetyl-D-glucosamine pyrophosphohydrolase (periplasm) (EC 3.6.1.45), no gene assigned.

Fatty acid biosynthesis
- NADP + Myristoyl-ACP -> NADPH + (2E)-Tetradecenoyl-[acp] + 2 H+ in the cytosol. Tetradecanoyl-[acyl-carrier protein]:malonyl-CoA C-acyltransferase(decarboxylating, oxoacyl- and enoyl-reducing and thioester-hydrolysing) (EC 2.3.1.85, 1.3.1.10), no gene assigned.
- H2O + (2E)-Tetradecenoyl-[acp] -> HMA in the cytosol. (3R)-3-Hydroxypalmitoyl-[acyl-carrier-protein] hydro-lyase (EC 2.3.1.85, 4.2.1.59, 4.2.1.61, 2.3.1.86), no gene assigned.

Glutathione metabolism
- Oxidized glutathione + H+ + NADPH -> 2 GSH + NADP in the cytosol. glutathione:NADP+ oxidoreductase (EC 1.8.1.7, 1.6.4.2), no gene assigned.

Nicotinate and nicotinamide metabolism
- Nicotinamide ribonucleotide + H2O -> Nicotinate ribonucleotide + NH3 in the cytosol. Nicotinamide-D-ribonucleotide amidohydrolase (EC 3.5.1.42), no gene assigned.

Thiamine metabolism
- Thiamin + ATP -> H+ + TPP + AMP in the cytosol. ATP:thiamine diphosphotransferase (EC 2.7.6.2), no gene assigned.

Cysteine and methionine metabolism
- S-Adenosyl-homocysteine + H2O -> Adenosine + Homocysteine in the cytosol. S-Adenosyl-L-homocysteine hydrolase (EC 3.3.1.1), no gene assigned.